One subsystem of AGORA2 Salmonella enterica subsp enterica serovar Montevideo str 4441 H, a genome-scale metabolic model of Salmonella enterica subsp enterica serovar Montevideo str 4441 H, version 2.01: 15 reactions and 22 genes.

1. 4-amino-5-hydroxymethyl-2-methylpyrimidine synthetase
   5-amino-1-(5-phospho-D-ribosyl)imidazole + H2O => 4-Amino-5-hydroxymethyl-2-methylpyrimidine + glycolaldehyde + 0.5 O2 + phosphate  (cytosol)
   Genes: SEEM41H_RS03840
   MetaNetX MNXR80464

2. hydroxymethylpyrimidine kinase (ATP), EC 2.7.1.49
   4-Amino-5-hydroxymethyl-2-methylpyrimidine + ATP => 4-Amino-2-methyl-5-phosphomethylpyrimidine + ADP + H+  (cytosol)
   Genes: SEEM41H_RS01520
   MetaNetX MNXR2985

3. phosphomethylpyrimidine kinase, EC 2.7.4.7
   4-Amino-2-methyl-5-phosphomethylpyrimidine + ATP => 2-Methyl-4-amino-5-hydroxymethylpyrimidine diphosphate + ADP  (cytosol)
   Genes: 766761.3.301_18.peg
   MetaNetX MNXR69768

4. thiamine-phosphate diphosphorylase, EC 2.5.1.3
   2-Methyl-4-amino-5-hydroxymethylpyrimidine diphosphate + 4-Methyl-5-(2-phosphoethyl)-thiazole + H+ => Diphosphate + Thiamin monophosphate  (cytosol)
   Genes: SEEM41H_RS03845
   MetaNetX MNXR55960

5. Thiamin Phosphatase, EC 3.1.3.1, 3.1.3.100, 3.1.3.2
   H2O + Thiamin monophosphate => phosphate + Thiamin  (cytosol)
   Genes: WP_000830105.1
   KEGG R02135; MetaNetX MNXR104823

6. thiamine kinase, EC 2.7.1.89
   ATP + Thiamin => ADP + H+ + Thiamin monophosphate  (cytosol)
   Genes: SEEM41H_RS16750 or WP_001257338.1

7. thiamine-phosphate kinase, EC 2.7.4.16
   ATP + Thiamin monophosphate => ADP + Thiamine diphosphate  (cytosol)
   Genes: WP_000752146.1 or SEEM41H_RS04355

8. Thiamine-phosphate diphosphorylase
   2-Methyl-4-amino-5-hydroxymethylpyrimidine diphosphate + 4-Methyl-5-[2-(phosphonooxy)ethyl]-1,3-thiazole-2-carboxylate + 2 H+ <=> CO2 + Diphosphate + Thiamin monophosphate  (cytosol)
   Genes: 766761.3.770_5.peg

9. thiaminase, EC 3.5.99.2
   H2O + Thiamin => 4-Amino-5-hydroxymethyl-2-methylpyrimidine + 4-Methyl-5-(2-hydroxyethyl)-thiazole + H+  (cytosol)
   Genes: WP_001237059.1 or SEEM41H_RS04195
   MetaNetX MNXR5106

10. hydroxyethylthiazole kinase, EC 2.7.1.50
   4-Methyl-5-(2-hydroxyethyl)-thiazole + ATP => 4-Methyl-5-(2-phosphoethyl)-thiazole + ADP + H+  (cytosol)
   Genes: SEEM41H_RS01525 or WP_001182169.1
   MetaNetX MNXR2946

11. 4-amino-2-methyl-5-phosphomethylpyrimidine synthetase
   5-amino-1-(5-phospho-D-ribosyl)imidazole + H2O + NAD+ => 4-Amino-2-methyl-5-phosphomethylpyrimidine + 2 Formate + 3 H+ + NADH  (cytosol)
   MetaNetX MNXR68362

12. 4-amino-2-methyl-5-phosphomethylpyrimidine synthetase
   5-amino-1-(5-phospho-D-ribosyl)imidazole + S-Adenosyl-L-methionine => 4-Amino-2-methyl-5-phosphomethylpyrimidine + carbon monoxide + 5-Deoxyadenosine + Formate + 2 H+ + L-methionine  (cytosol)
   Genes: 766761.3.769_16.peg

13. tRNA uracil 4-sulfurtransferase
   Adenylyl-[ThiS protein] + S-sulfanylcysteine-[IscS protein] + NADPH <=> AMP + HS-[IscS protein] + NADP+ + Thiocarboxy-[ThiS protein]  (cytosol)
   Genes: 766761.3.867_21.peg

14. Thiazole synthase
   1-deoxy-D-xylulose 5-phosphate + Iminoglycine + Thiocarboxy-[ThiS protein] <=> 2-[(2R,5Z)-2-Carboxy-4-methylthiazol-5(2H)-ylidene]ethyl phosphate + 2 H2O + H+ + [ThiS protein]  (cytosol)
   Genes: 766761.3.773.peg

15. thiazole phosphate synthesis
   ATP + L-cysteine + 1-deoxy-D-xylulose 5-phosphate + L-tyrosine => 4-Hydroxy-benzyl alcohol + 4-Methyl-5-(2-phosphoethyl)-thiazole + L-alanine + AMP + CO2 + H2O + H+ + Diphosphate  (cytosol)
   Genes: unknown gene and WP_000143859.1 and unknown gene and SEEM41H_RS03850 and (WP_001166828.1 or SEEM41H_RS03855) and SEEM41H_RS03860
   MetaNetX MNXR69971

Genes: SEEM41H_RS03840, 766761.3.769_16.peg, 766761.3.773.peg, SEEM41H_RS01525, WP_001182169.1, SEEM41H_RS01520, 766761.3.301_18.peg, 766761.3.867_21.peg, WP_000830105.1, WP_000143859.1, SEEM41H_RS03850, WP_001166828.1, SEEM41H_RS03855, SEEM41H_RS03860, SEEM41H_RS16750, WP_001257338.1, WP_001237059.1, SEEM41H_RS04195, WP_000752146.1, SEEM41H_RS04355, SEEM41H_RS03845, 766761.3.770_5.peg

Subsystem: Thiamine metabolism